De Novo Triacylglycerol Biosynthesis TG(i-22:0/i-15:0/17:0) (SMP0042194, PW043098)

Organism: Homo sapiens
Category: Metabolic

Summary
A triglyceride (TG, triacylglycerol, TAG, or triacylglyceride) is an ester derived from glycerol and three fatty acids. Triglycerides are the main constituents of body fat in humans and other animals, as well as vegetable fat. They are also present in the blood to enable the bidirectional transference of adipose fat and blood glucose from the liver, and are a major component of human skin oils. (Wikipedia) De novo biosynthesis of triglycerides is also known as the phosphatidic acid pathway, and it is mainly associated with the liver and adipose tissue. All membrane-localized enzymes are coloured dark green in the image. First, dihydroxyacetone phosphate (or glycerone phosphate) from glycolysis is used by the cytosolic enzyme glycerol-3-phosphate dehydrogenase [NAD(+)] to synthesize sn-glycerol 3-phosphate. Second, the mitochondrial outer membrane enzyme glycerol-3-phosphate acyltransferase esterifies an acyl-group to the sn-1 position of sn-glycerol 3-phosphate to form 1-acyl-sn-glycerol 3-phosphate (lysophosphatidic acid or LPA). The next three steps are localized to the endoplasmic reticulum membrane. The enzyme 1-acyl-sn-glycerol-3-phosphate acyltransferase converts LPA into phosphatidic acid (1,2-diacyl-sn-glycerol 3-phosphate) by esterifying an acyl-group to the sn-2 position of the glycerol backbone. Next, magnesium-dependent phosphatidate phosphatase catalyzes the conversion of phosphatidic acid into diacylglycerol. Last, the enzyme diacylglycerol O-acyltransferase synthesizes triacylglycerol from diacylglycerol and a fatty acyl-CoA.

Reactions and transport
1. NADH + Dihydroxyacetone phosphate + Hydrogen Ion => NAD + Glycerol 3-phosphate; enzyme: Glycerol-3-phosphate dehydrogenase [NAD(+)], cytoplasmic (GPD1)
2. Isodocosanoyl-CoA + Glycerol 3-phosphate => Coenzyme A + LPA(i-22:0/0:0); enzyme: Glycerol-3-phosphate acyltransferase 1, mitochondrial (GPAM)
3. Isopentadecanoyl-CoA + LPA(i-22:0/0:0) => Coenzyme A + PA(i-22:0/i-15:0); enzyme: 1-acyl-sn-glycerol-3-phosphate acyltransferase alpha (AGPAT1)
4. Water + PA(i-22:0/i-15:0) => Phosphate + DG(i-22:0/i-15:0/0:0); enzyme: Phosphatidate phosphatase LPIN1 (LPIN1)
5. Heptadecanoyl-CoA + DG(i-22:0/i-15:0/0:0) => Coenzyme A + TG(i-22:0/i-15:0/17:0); enzyme: Diacylglycerol O-acyltransferase 1 (DGAT1)

Linked pathways
Glycolysis via Dihydroxyacetone phosphate

Proteins
Glycerol-3-phosphate acyltransferase 1, mitochondrial (GPAM, Q9HCL2); Glycerol-3-phosphate dehydrogenase [NAD(+)], cytoplasmic (GPD1, P21695); 1-acyl-sn-glycerol-3-phosphate acyltransferase alpha (AGPAT1, Q99943); Diacylglycerol O-acyltransferase 1 (DGAT1, O75907); Phosphatidate phosphatase LPIN1 (LPIN1, Q14693)

Metabolites
Coenzyme A; DG(i-22:0/i-15:0/0:0); Dihydroxyacetone phosphate; Glycerol 3-phosphate; Heptadecanoyl-CoA; Hydrogen Ion; Isodocosanoyl-CoA; Isopentadecanoyl-CoA; LPA(i-22:0/0:0); NAD; NADH; PA(i-22:0/i-15:0); Phosphate; TG(i-22:0/i-15:0/17:0); Water

References
PMID 18238778, PMID 21873652, PMID 16214399, PMID 8944226, PMID 24549054, PMID 7772607, PMID 14702039, PMID 17974005